SRR9275282.asm1 (Gibbons-Lab/2021_microbiome_course_data): Fructose and mannose metabolism
Organism: an organism or community that the file does not name
7 reactions and 8 genes.
The model file names no subsystems; reactions are grouped by the subsystem or pathway that their identifiers have in BiGG, VMH, KEGG or MetaCyc, so a group may be only a fragment of its pathway.

- ATP + D-Galactose → ADP + D-Galactose 6-phosphate + H+ in the cytosol. A6PAG, no gene assigned.
- CTP + D-Fructose 6-phosphate → CDP + D-Fructose 1,6-bisphosphate + H+ in the cytosol. CD6P, encoded by k141_148_84.
- D-Fructose 1-phosphate ⇌ Dihydroxyacetone phosphate + D-Glyceraldehyde in the cytosol. D Fructose 1 phosphate D glyceraldehyde 3 phosphate lyase (EC 4.1.2.13), encoded by k141_159_55.
- D-Fructose 6-phosphate + ITP → D-Fructose 1,6-bisphosphate + H+ + IDP in the cytosol. ID6P, encoded by k141_148_84.
- GTP + H+ + D-Mannose 1-phosphate → GDP-D-mannose + Diphosphate in the cytosol. Mannose 1 phosphate guanylyltransferase (EC 2.7.7.13), encoded by k141_244_112 or k141_2_35 or k141_30_83.
- NAD+ + D-Sorbitol → D-Fructose + H+ + NADH in the cytosol. D sorbitol dehydrogenase  D fructose producing (EC 1.1.1.14, 1.1.1.15), encoded by k141_101_62 or k141_156_12 or k141_23_67.
- D-Fructose 6-phosphate + UTP → D-Fructose 1,6-bisphosphate + H+ + UDP in the cytosol. UTP:D-fructose-6-phosphate 1-phosphotransferase EC:2.7.1.11, encoded by k141_148_84.